thiamine formation from pyrithiamine and oxythiamine (yeast) in Streptococcus gordonii str. Challis substr. CH1
Subsystem of Generated by homology with MetaCyc database (JunGeng/Microbiota-D3), a genome-scale metabolic model of Streptococcus gordonii str. Challis substr. CH1. It holds 3 reactions and 1 gene.

- ATP + 4-amino-2-methyl-5-pyrimidinemethanol => ADP + 4-amino-2-methyl-5-(phosphooxymethyl)pyrimidine + H+ in the system. HMP kinase;4-amino-2-methyl-5-hydroxymethylpyrimidine kinase;hydroxymethylpyrimidine (HMP) kinase (EC 2.7.1.49), encoded by WP_011999921.1. Rhea 23097; KEGG R03471.
- 4-amino-2-methyl-5-(phosphooxymethyl)pyrimidine + ATP => ADP + 4-amino-2-methyl-5-(diphosphooxymethyl)pyrimidine in the system. 4-amino-2-methyl-5-phosphomethylpyrimidine kinase;HMP-P kinase;4-amino-2-methyl-5-hydroxymethylpyrimidine phosphate kinase;hydroxymethylpyrimidine phosphate (HMP-P) kinase (EC 2.7.4.7), encoded by WP_011999921.1. Rhea 19894; KEGG R04509.
- 4-amino-2-methyl-5-(diphosphooxymethyl)pyrimidine + H+ + 4-methyl-5-(2-phosphooxyethyl)thiazole => diphosphate + thiamine phosphate in the system. TMP diphosphorylase;thiamine-phosphate diphosphorylase;thiamine monophosphate pyrophosphorylase;thiamine phosphate synthase (EC 2.5.1.3), encoded by WP_011999921.1. Rhea 22329; KEGG R03223.